Carotenoid biosynthesis - Sphingomonas sp. LK11
KEGG pathway splk00906
Organism: Sphingomonas sp. LK11 (Prokaryotes > Bacteria > Alphaproteobacteria > Sphingomonas)
Projected from a reference pathway through KEGG orthologs, so not all of it need apply to this organism.
Class: Metabolism > Metabolism of terpenoids and polyketides

[Lycopene biosynthesis, geranylgeranyl-PP => lycopene (module M00097, complete in this genome)]
1) Geranylgeranyl diphosphate => Prephytoene diphosphate. 2 Geranylgeranyl diphosphate <=> Diphosphate + Prephytoene diphosphate (R02065, EC 2.5.1.32). Catalysed by 15-cis-phytoene synthase: AV944_08795, AV944_01240.
2) Prephytoene diphosphate => 15-cis-Phytoene. Prephytoene diphosphate <=> Diphosphate + 15-cis-Phytoene (R04218, EC 2.5.1.32). Catalysed by 15-cis-phytoene synthase: AV944_08795, AV944_01240.
3) 15-cis-Phytoene => 15,9'-dicis-Phytofluene. Reaction R09653. No gene is listed for this step.
4) 15,9'-dicis-Phytofluene => 9,15,9'-tricis-zeta-Carotene. Reaction R09654. No gene is listed for this step.
5) 9,15,9'-tricis-zeta-Carotene => 9,9'-dicis-zeta-Carotene. Reaction R09655. No gene is listed for this step.
6) 9,9'-dicis-zeta-Carotene => 7,9,9'-tricis-Neurosporene. Reaction R09656. No gene is listed for this step.
7) 7,9,9'-tricis-Neurosporene => 7,9,7',9'-tetracis-Lycopene. Reaction R09658. No gene is listed for this step.
8) 7,9,7',9'-tetracis-Lycopene => Lycopene. Reaction R07512. No gene is listed for this step.
9) From the product of step 2: 15-cis-Phytoene => all-trans-Phytofluene. 15-cis-Phytoene + Acceptor <=> all-trans-Phytofluene + Reduced acceptor (R09692, EC 1.3.99.28, 1.3.99.29, 1.3.99.31). Catalysed by phytoene desaturase: AV944_01215.
10) all-trans-Phytofluene => all-trans-zeta-Carotene. all-trans-Phytofluene + Acceptor <=> all-trans-zeta-Carotene + Reduced acceptor (R04787, EC 1.3.99.28, 1.3.99.29, 1.3.99.31). Catalysed by phytoene desaturase: AV944_01215.
11) all-trans-zeta-Carotene => all-trans-Neurosporene. all-trans-zeta-Carotene + Reduced acceptor + Oxygen <=> all-trans-Neurosporene + 2 H2O + Acceptor (R04798, EC 1.3.99.26, 1.3.99.28, 1.3.99.31). Catalysed by phytoene desaturase: AV944_01215.
12) all-trans-Neurosporene => Lycopene. all-trans-Neurosporene + Reduced acceptor + Oxygen <=> Lycopene + Acceptor + 2 H2O (R04800, EC 1.3.99.26, 1.3.99.31). Catalysed by phytoene desaturase: AV944_01215.

[Zeaxanthin biosynthesis, lycopene => beta-carotene => zeaxanthin (module M01045, complete in this genome)]
1) Lycopene <=> gamma-Carotene (R05341, EC 5.5.1.19). Catalysed by lycopene beta-cyclase: AV944_01210.
2) gamma-Carotene <=> beta-Carotene (R03824, EC 5.5.1.19). Catalysed by lycopene beta-cyclase: AV944_01210.
3) beta-Carotene => beta-Cryptoxanthin. beta-Carotene + 2 Reduced ferredoxin + H+ + Oxygen <=> beta-Cryptoxanthin + 2 Oxidized ferredoxin + H2O (R07558, EC 1.14.15.24). Catalysed by beta-carotene 3-hydroxylase: AV944_02080.
4) beta-Cryptoxanthin => Zeaxanthin. beta-Cryptoxanthin + 2 Reduced ferredoxin + H+ + Oxygen <=> Zeaxanthin + 2 Oxidized ferredoxin + H2O (R07559, EC 1.14.15.24). Catalysed by beta-carotene 3-hydroxylase: AV944_02080.

[Lutein biosynthesis, plants, lycopene => lutein (module M01040, partly present)]
1) Lycopene => delta-Carotene. Reaction R06963. No gene is listed for this step.
2) delta-Carotene <=> alpha-Carotene (R06962, EC 5.5.1.19). Catalysed by lycopene beta-cyclase: AV944_01210.
3) alpha-Carotene => Zeinoxanthin. alpha-Carotene + 2 Reduced ferredoxin + H+ + Oxygen <=> Zeinoxanthin + 2 Oxidized ferredoxin + H2O (R07530, EC 1.14.15.24). Catalysed by beta-carotene 3-hydroxylase: AV944_02080.
4) Zeinoxanthin => Lutein. Reaction R07531. No gene is listed for this step.

[Further reactions]
* Canthaxanthin => Phoenicoxanthin. Canthaxanthin + 2 Reduced ferredoxin + H+ + Oxygen <=> Phoenicoxanthin + 2 Oxidized ferredoxin + H2O (R07568, EC 1.14.15.24). Catalysed by beta-carotene 3-hydroxylase: AV944_02080.
* Phoenicoxanthin => Astaxanthin. Phoenicoxanthin + 2 Reduced ferredoxin + H+ + Oxygen <=> Astaxanthin + 2 Oxidized ferredoxin + H2O (R07572, EC 1.14.15.24). Catalysed by beta-carotene 3-hydroxylase: AV944_02080.
* Prephytoene diphosphate => 15-cis-Phytoene. Prephytoene diphosphate <=> all-trans-Phytoene + Diphosphate (R07270, EC 2.5.1.32). Catalysed by 15-cis-phytoene synthase: AV944_08795, AV944_01240.
* all-trans-Neurosporene <=> beta-Zeacarotene (R04801, EC 5.5.1.19). Catalysed by lycopene beta-cyclase: AV944_01210.
* beta-Zeacarotene <=> 7,8-Dihydro-beta-carotene (R07856, EC 5.5.1.19). Catalysed by lycopene beta-cyclase: AV944_01210.
* alpha-Cryptoxanthin => Lutein. alpha-Cryptoxanthin + 2 Reduced ferredoxin + H+ + Oxygen <=> Lutein + 2 Oxidized ferredoxin + H2O (R07851, EC 1.14.15.24). Catalysed by beta-carotene 3-hydroxylase: AV944_02080.
* Echinenone => 3'-Hydroxyechinenone. Echinenone + 2 Reduced ferredoxin + H+ + Oxygen <=> 3'-Hydroxyechinenone + 2 Oxidized ferredoxin + H2O (R07561, EC 1.14.15.24). Catalysed by beta-carotene 3-hydroxylase: AV944_02080.
* 3'-Hydroxyechinenone => Adonixanthin. 3'-Hydroxyechinenone + 2 Reduced ferredoxin + H+ + Oxygen <=> Adonixanthin + 2 Oxidized ferredoxin + H2O (R07569, EC 1.14.15.24). Catalysed by beta-carotene 3-hydroxylase: AV944_02080.
* Echinenone => 3-Hydroxyechinenone. Echinenone + 2 Reduced ferredoxin + H+ + Oxygen <=> 3-Hydroxyechinenone + 2 Oxidized ferredoxin + H2O (R07562, EC 1.14.15.24). Catalysed by beta-carotene 3-hydroxylase: AV944_02080.
* 3-Hydroxyechinenone => Adonixanthin. 3-Hydroxyechinenone + 2 Reduced ferredoxin + H+ + Oxygen <=> Adonixanthin + 2 Oxidized ferredoxin + H2O (R07570, EC 1.14.15.24). Catalysed by beta-carotene 3-hydroxylase: AV944_02080.

[Modules complete in this genome]
* Lycopene biosynthesis, geranylgeranyl-PP => lycopene (M00097)
* Zeaxanthin biosynthesis, lycopene => beta-carotene => zeaxanthin (M01045)
